EMBL GEMs Peptoniphilus harei ACS 146 V Sch2b: Transport, Inner Membrane
Organism: Peptoniphilus harei ACS 146 V Sch2b
55 reactions and 13 genes.
The model file names no subsystems; reactions are grouped by the subsystem or pathway that their identifiers have in BiGG, VMH, KEGG or MetaCyc, so a group may be only a fragment of its pathway.

reaction | equation | compartment | EC | gene rule | PMID
12DGR120tipp: 1,2 diacylglycerol transport via flipping (periplasm to cytoplasm, n-C12:0) | 1,2-Diacyl-sn-glycerol (didodecanoyl, n-C12:0) [periplasm] -> 1,2-Diacyl-sn-glycerol (didodecanoyl, n-C12:0) [cytosol] | several | - | - | -
12DGR140tipp: 1,2 diacylglycerol transport via flipping (periplasm to cytoplasm, n-C14:0) | 1,2-Diacyl-sn-glycerol (ditetradecanoyl, n-C14:0) [periplasm] -> 1,2-Diacyl-sn-glycerol (ditetradecanoyl, n-C14:0) [cytosol] | several | - | - | -
12DGR160tipp: 1,2 diacylglycerol transport via flipping (periplasm to cytoplasm, n-C16:0) | 1,2-Diacyl-sn-glycerol (dihexadecanoyl, n-C16:0) [periplasm] -> 1,2-Diacyl-sn-glycerol (dihexadecanoyl, n-C16:0) [cytosol] | several | - | - | -
12DGR161tipp: 1,2 diacylglycerol transport via flipping (periplasm to cytoplasm, n-C16:1) | 1,2-Diacyl-sn-glycerol (dihexadec-9-enoyl, n-C16:1) [periplasm] -> 1,2-Diacyl-sn-glycerol (dihexadec-9-enoyl, n-C16:1) [cytosol] | several | - | - | -
12DGR180tipp: 1,2 diacylglycerol transport via flipping (periplasm to cytoplasm, n-C18:0) | 1,2-Diacyl-sn-glycerol (dioctadecanoyl, n-C18:0) [periplasm] -> 1,2-Diacyl-sn-glycerol (dioctadecanoyl, n-C18:0) [cytosol] | several | - | - | -
12DGR181tipp: 1,2 diacylglycerol transport via flipping (periplasm to cytoplasm, n-C18:1) | 1,2-Diacyl-sn-glycerol (dioctadec-11-enoyl, n-C18:1) [periplasm] -> 1,2-Diacyl-sn-glycerol (dioctadec-11-enoyl, n-C18:1) [cytosol] | several | - | - | -
12PPDRtpp: (R)-Propane-1,2-diol facilitated transport (periplasm) | (R)-Propane-1,2-diol [periplasm] <-> (R)-Propane-1,2-diol [cytosol] | several | - | - | -
2AGPA160tipp: 2-Acyl-sn-glycero-3-phosphatidate (n-C16:0) transporter via facilitated diffusion (periplasm) | 2-hexadecanoyl-sn-glycerol 3-phosphate [periplasm] -> 2-hexadecanoyl-sn-glycerol 3-phosphate [cytosol] | several | - | - | -
2AGPA161tipp: 2-Acyl-sn-glycero-3-phosphatidate (n-C16:1) transporter via facilitated diffusion (periplasm) | 2-hexadec-9-enoyl-sn-glycerol 3-phosphate [periplasm] -> 2-hexadec-9-enoyl-sn-glycerol 3-phosphate [cytosol] | several | - | - | -
2AGPA180tipp: 2-Acyl-sn-glycero-3-phosphatidate (n-C18:0) transporter via facilitated diffusion (periplasm) | 2-octadecanoyl-sn-glycerol 3-phosphate [periplasm] -> 2-octadecanoyl-sn-glycerol 3-phosphate [cytosol] | several | - | - | -
2AGPE180tipp: 2-Acyl-sn-glycero-3-phosphoethanolamine (n-C18:0) transporter via facilitated diffusion (periplasm) | 2-Acyl-sn-glycero-3-phosphoethanolamine (n-C18:0) [periplasm] -> 2-Acyl-sn-glycero-3-phosphoethanolamine (n-C18:0) [cytosol] | several | - | - | -
3OXOADPt_pp: 3OXOADPt LPAREN pp RPAREN | H+ [periplasm] + 3-Oxoadipate [periplasm] <-> H+ [cytosol] + 3-Oxoadipate [cytosol] | several | - | - | -
ADEt2rpp: Adenine transport via proton symport (reversible) (periplasm) | Adenine [periplasm] + H+ [periplasm] <-> Adenine [cytosol] + H+ [cytosol] | several | - | WP_005957948.1 | -
ADNt2pp: Adenosine transport in via proton symport (periplasm) | Adenosine [periplasm] + H+ [periplasm] <-> Adenosine [cytosol] + H+ [cytosol] | several | - | - | -
CYTDt2pp: Cytidine transport in via proton symport (periplasm) | Cytidine [periplasm] + H+ [periplasm] <-> Cytidine [cytosol] + H+ [cytosol] | several | - | - | -
FE2Gabcpp: Iron (II) transport via ABC system (GTP) (periplasm) | GTP [cytosol] + H2O [cytosol] + Fe2+ [periplasm] -> Fe2+ [cytosol] + GDP [cytosol] + H+ [cytosol] + Phosphate [cytosol] | several | - | WP_005956661.1 | -
FE3Gabcpp: Iron (III) transport via ABC system (GTP) (periplasm) | GTP [cytosol] + H2O [cytosol] + Fe3+ [periplasm] -> Fe3+ [cytosol] + GDP [cytosol] + H+ [cytosol] + Phosphate [cytosol] | several | - | WP_005956661.1 | -
FOAMtrpp: Formamide transport | Formamide [cytosol] <-> Formamide [periplasm] | several | - | - | -
GLUt4pp: Na+/glutamate symport (periplasm) | L-Glutamate [periplasm] + Sodium [periplasm] -> L-Glutamate [cytosol] + Sodium [cytosol] | several | - | WP_005956794.1 or WP_005956931.1 or WP_005957286.1 or WP_005957601.1 | -
GLYC3Pabcpp: Sn-Glycerol 3-phosphate transport via ABC system (periplasm) | ATP [cytosol] + H2O [cytosol] + Glycerol 3-phosphate [periplasm] -> ADP [cytosol] + Glycerol 3-phosphate [cytosol] + H+ [cytosol] + Phosphate [cytosol] | several | 3.6.3.20 | - | -
GLYCtpp: Glycerol transport via channel (periplasm) | Glycerol [cytosol] <-> Glycerol [periplasm] | several | - | none (spontaneous) | -
GSNt2pp: Guanosine transport in via proton symport (periplasm) | Guanosine [periplasm] + H+ [periplasm] -> Guanosine [cytosol] + H+ [cytosol] | several | - | - | -
GUAt2pp: Guanine transport in via proton symport (periplasm) | Guanine [periplasm] + H+ [periplasm] -> Guanine [cytosol] + H+ [cytosol] | several | - | WP_005957948.1 | -
GUAtpp: Guanine transport via diffusion (periplasm) | Guanine [periplasm] <-> Guanine [cytosol] | several | - | - | -
H2Otpp: H2O transport via diffusion (periplasm) | H2O [periplasm] <-> H2O [cytosol] | several | - | none (spontaneous) | -
HXANt2pp: Hypoxanthine transport in via proton symport (periplasm) | H+ [periplasm] + Hypoxanthine [periplasm] -> H+ [cytosol] + Hypoxanthine [cytosol] | several | - | WP_005957948.1 | -
HYXNtpp: Hypoxanthine transport (periplasm) | Hypoxanthine [periplasm] <-> Hypoxanthine [cytosol] | several | - | - | -
ILEabcpp: L-isoleucine transport via ABC system (periplasm) | ATP [cytosol] + H2O [cytosol] + L-Isoleucine [periplasm] -> ADP [cytosol] + H+ [cytosol] + L-Isoleucine [cytosol] + Phosphate [cytosol] | several | - | - | -
ILEt2rpp: L-isoleucine reversible transport via proton symport (periplasm) | H+ [periplasm] + L-Isoleucine [periplasm] <-> H+ [cytosol] + L-Isoleucine [cytosol] | several | - | WP_005955803.1 | -
LALALGLUtpp: L-alanyl-L-glutamate transport in via proton symport (periplasm) | L-alanine-L-glutamate [periplasm] + H+ [periplasm] -> L-alanine-L-glutamate [cytosol] + H+ [cytosol] | several | - | - | -
LEUt2rpp: L-leucine reversible transport via proton symport (periplasm) | H+ [periplasm] + L-Leucine [periplasm] <-> H+ [cytosol] + L-Leucine [cytosol] | several | - | WP_005955803.1 | -
PA120abcpp: Phosphatidate transport via ABC system (n-C12:0, periplasm) | ATP [cytosol] + H2O [cytosol] + 1,2-didodecanoyl-sn-glycerol 3-phosphate [cytosol] -> ADP [cytosol] + H+ [cytosol] + Phosphate [cytosol] + 1,2-didodecanoyl-sn-glycerol 3-phosphate [periplasm] | several | - | WP_005956307.1 or WP_005957230.1 | -
PA140abcpp: Phosphatidate transport via ABC system (n-C14:0, periplasm) | ATP [cytosol] + H2O [cytosol] + 1,2-ditetradecanoyl-sn-glycerol 3-phosphate [cytosol] -> ADP [cytosol] + H+ [cytosol] + Phosphate [cytosol] + 1,2-ditetradecanoyl-sn-glycerol 3-phosphate [periplasm] | several | - | WP_005956307.1 or WP_005957230.1 | -
PA141abcpp: Phosphatidate transport via ABC system (n-C14:1, periplasm) | ATP [cytosol] + H2O [cytosol] + 1,2-ditetradec-7-enoyl-sn-glycerol 3-phosphate [cytosol] -> ADP [cytosol] + H+ [cytosol] + Phosphate [cytosol] + 1,2-ditetradec-7-enoyl-sn-glycerol 3-phosphate [periplasm] | several | - | WP_005956307.1 or WP_005957230.1 | -
PA161abcpp: Phosphatidate transport via ABC system (n-C16:1, periplasm) | ATP [cytosol] + H2O [cytosol] + 1,2-dihexadec-9-enoyl-sn-glycerol 3-phosphate [cytosol] -> ADP [cytosol] + H+ [cytosol] + Phosphate [cytosol] + 1,2-dihexadec-9-enoyl-sn-glycerol 3-phosphate [periplasm] | several | - | WP_005956307.1 or WP_005957230.1 | -
PA180abcpp: Phosphatidate transport via ABC system (n-C18:0, periplasm) | ATP [cytosol] + H2O [cytosol] + 1,2-dioctadecanoyl-sn-glycerol 3-phosphate [cytosol] -> ADP [cytosol] + H+ [cytosol] + Phosphate [cytosol] + 1,2-dioctadecanoyl-sn-glycerol 3-phosphate [periplasm] | several | - | WP_005956307.1 or WP_005957230.1 | -
PA181abcpp: Phosphatidate transport via ABC system (n-C18:1, periplasm) | ATP [cytosol] + H2O [cytosol] + 1,2-dioctadec-11-enoyl-sn-glycerol 3-phosphate [cytosol] -> ADP [cytosol] + H+ [cytosol] + Phosphate [cytosol] + 1,2-dioctadec-11-enoyl-sn-glycerol 3-phosphate [periplasm] | several | - | WP_005956307.1 or WP_005957230.1 | -
PE120abcpp: Phosphatidylethanolamine transport via ABC system (n-C12:0, periplasm) | ATP [cytosol] + H2O [cytosol] + Phosphatidylethanolamine (didodecanoyl, n-C12:0) [cytosol] -> ADP [cytosol] + H+ [cytosol] + Phosphate [cytosol] + Phosphatidylethanolamine (didodecanoyl, n-C12:0) [periplasm] | several | - | WP_005956307.1 or WP_005957230.1 | -
PE140abcpp: Phosphatidylethanolamine transport via ABC system (n-C14:0, periplasm) | ATP [cytosol] + H2O [cytosol] + Phosphatidylethanolamine (ditetradecanoyl, n-C14:0) [cytosol] -> ADP [cytosol] + H+ [cytosol] + Phosphate [cytosol] + Phosphatidylethanolamine (ditetradecanoyl, n-C14:0) [periplasm] | several | - | WP_005956307.1 or WP_005957230.1 | -
PE180abcpp: Phosphatidylethanolamine transport via ABC system (n-C18:0, periplasm) | ATP [cytosol] + H2O [cytosol] + Phosphatidylethanolamine (dioctadecanoyl, n-C18:0) [cytosol] -> ADP [cytosol] + H+ [cytosol] + Phosphate [cytosol] + Phosphatidylethanolamine (dioctadecanoyl, n-C18:0) [periplasm] | several | - | WP_005956307.1 or WP_005957230.1 | -
PE181abcpp: Phosphatidylethanolamine transport via ABC system (n-C18:1, periplasm) | ATP [cytosol] + H2O [cytosol] + Phosphatidylethanolamine (dioctadec-11-enoyl, n-C18:1) [cytosol] -> ADP [cytosol] + H+ [cytosol] + Phosphate [cytosol] + Phosphatidylethanolamine (dioctadec-11-enoyl, n-C18:1) [periplasm] | several | - | WP_005956307.1 or WP_005957230.1 | -
PG160abcpp: Phosphatidylglycerol transport via ABC system (n-C16:0, periplasm) | ATP [cytosol] + H2O [cytosol] + Phosphatidylglycerol (dihexadecanoyl, n-C16:0) [cytosol] -> ADP [cytosol] + H+ [cytosol] + Phosphate [cytosol] + Phosphatidylglycerol (dihexadecanoyl, n-C16:0) [periplasm] | several | - | WP_005956307.1 or WP_005957230.1 | -
PG161abcpp: Phosphatidylglycerol transport via ABC system (n-C16:1, periplasm) | ATP [cytosol] + H2O [cytosol] + Phosphatidylglycerol (dihexadec-9-enoyl, n-C16:1) [cytosol] -> ADP [cytosol] + H+ [cytosol] + Phosphate [cytosol] + Phosphatidylglycerol (dihexadec-9-enoyl, n-C16:1) [periplasm] | several | - | WP_005956307.1 or WP_005957230.1 | -
PGP160abcpp: Phosphatidylglycerophosphate transport via ABC system (n-C16:0, periplasm) | ATP [cytosol] + H2O [cytosol] + Phosphatidylglycerophosphate (dihexadecanoyl, n-C16:0) [cytosol] -> ADP [cytosol] + H+ [cytosol] + Phosphate [cytosol] + Phosphatidylglycerophosphate (dihexadecanoyl, n-C16:0) [periplasm] | several | - | WP_005956307.1 or WP_005957230.1 | -
PGP161abcpp: Phosphatidylglycerophosphate transport via ABC system (n-C16:1, periplasm) | ATP [cytosol] + H2O [cytosol] + Phosphatidylglycerophosphate (dihexadec-9-enoyl, n-C16:1) [cytosol] -> ADP [cytosol] + H+ [cytosol] + Phosphate [cytosol] + Phosphatidylglycerophosphate (dihexadec-9-enoyl, n-C16:1) [periplasm] | several | - | WP_005956307.1 or WP_005957230.1 | -
PPA_1pp: Inorganic diphosphatase (one proton translocation) (periplasm) | H2O [cytosol] + Diphosphate [cytosol] -> 2 Phosphate [cytosol] + H+ [periplasm] | several | 3.6.1.1 | WP_005957035.1 | -
PPALtpp: Propanal transport via channel (periplasm) | Propanal [cytosol] <-> Propanal [periplasm] | several | - | - | -
QUIN2tpp: Quinate transport (periplasm) | Quinate [periplasm] <-> Quinate [cytosol] | several | - | - | -
VALt2rpp: L-valine reversible transport via proton symport (periplasm) | H+ [periplasm] + L-Valine [periplasm] <-> H+ [cytosol] + L-Valine [cytosol] | several | - | WP_005955803.1 | -
CYSabc2pp: L-cysteine export via ABC system (cytoplasm to periplasm) | ATP [cytosol] + L-Cysteine [cytosol] + H2O [cytosol] -> ADP [cytosol] + H+ [cytosol] + Phosphate [cytosol] + L-Cysteine [periplasm] | several | 3.6.3.21 | WP_005955989.1 and WP_005956010.1 | -
CYSabcpp: L-cysteine uptake via ABC system (periplasm) | ATP [cytosol] + H2O [cytosol] + L-Cysteine [periplasm] -> ADP [cytosol] + L-Cysteine [cytosol] + H+ [cytosol] + Phosphate [cytosol] | several | 3.6.3.21 | - | -
DARBt2rpp: D-arabinose transport via proton symport (periplasm) | H+ [periplasm] + D Arabinose [periplasm] -> H+ [cytosol] + D Arabinose [cytosol] | several | - | - | -
DARBt3ipp: D-arabinose transport via proton antiport (periplasm) | H+ [periplasm] + D Arabinose [cytosol] -> H+ [cytosol] + D Arabinose [periplasm] | several | - | WP_005957870.1 | -
GTHRDabc2pp: Glutathione export via ABC system (cytoplasm to periplasm) | ATP [cytosol] + Reduced glutathione [cytosol] + H2O [cytosol] -> ADP [cytosol] + H+ [cytosol] + Phosphate [cytosol] + Reduced glutathione [periplasm] | several | - | WP_005955989.1 and WP_005956010.1 | -
GTHRDabcpp: Reduced glutathione via ABC system (periplasm) | ATP [cytosol] + H2O [cytosol] + Reduced glutathione [periplasm] -> ADP [cytosol] + Reduced glutathione [cytosol] + H+ [cytosol] + Phosphate [cytosol] | several | - | - | -

Genes: WP_005957948.1, WP_005955989.1, WP_005956010.1, WP_005957870.1, WP_005956661.1, WP_005956794.1, WP_005956931.1, WP_005957286.1, WP_005957601.1, WP_005955803.1, WP_005956307.1, WP_005957230.1, WP_005957035.1